Cardiolipin Biosynthesis CL(13:0/15:0/18:2(9Z,11Z)/25:0) (SMP0303960)

Organism: Mus musculus
Category: Metabolite Pathway / Metabolic

Summary:
Cardiolipin (CL) is an important component of the inner mitochondrial membrane where it constitutes about 20% of the total lipid composition. It is essential for the optimal function of numerous enzymes that are involved in mitochondrial energy metabolism (Wikipedia). Cardiolipin biosynthesis occurs mainly in the mitochondria, but there also exists an alternative synthesis route for CDP-diacylglycerol that takes place in the endoplasmic reticulum. This second route may supplement this pathway. All membrane-localized enzymes are coloured dark green in the image. First, dihydroxyacetone phosphate (or glycerone phosphate) from glycolysis is used by the cytosolic enzyme glycerol-3-phosphate dehydrogenase [NAD(+)] to synthesize sn-glycerol 3-phosphate. Second, the mitochondrial outer membrane enzyme glycerol-3-phosphate acyltransferase esterifies an acyl-group to the sn-1 position of sn-glycerol 3-phosphate to form 1-acyl-sn-glycerol 3-phosphate (lysophosphatidic acid or LPA). Third, the enzyme 1-acyl-sn-glycerol-3-phosphate acyltransferase converts LPA into phosphatidic acid (PA or 1,2-diacyl-sn-glycerol 3-phosphate) by esterifying an acyl-group to the sn-2 position of the glycerol backbone. PA is then transferred to the inner mitochondrial membrane to continue cardiolipin synthesis. Fourth, magnesium-dependent phosphatidate cytidylyltransferase catalyzes the conversion of PA into CDP-diacylglycerol. Fifth, CDP-diacylglycerol--glycerol-3-phosphate 3-phosphatidyltransferase synthesizes phosphatidylglycerophosphate (PGP). Sixth, phosphatidylglycerophosphatase and protein-tyrosine phosphatase dephosphorylates PGP to form phosphatidylglycerol (PG). Last, cardiolipin synthase catalyzes the synthesis of cardiolipin by transferring a phosphatidyl group from a second CDP-diacylglycerol to PG. It requires a divalent metal cation cofactor.

References:
PMID 3027100, PMID 3755721, PMID 3015943, PMID 1721057, PMID 16682971, PMID 16141072